One subsystem of Path2Models BMID000000142800, a genome-scale metabolic model of Dehalobacter sp. CF: 2 reactions and 3 genes.
The model assigns no subsystems; reactions are grouped by the KEGG pathway of their KEGG reaction, so a group may be only a fragment of its pathway. Arrows are two-way because the pipeline did not curate directions.

- H(+) + D-alanyl-D-alanine + ADP + phosphate <=> 2 D-alanine zwitterion + ATP in the intracellular. D-alanine:D-alanine ligase (ADP-forming) (EC 6.3.2.4), encoded by DCF50_p670. KEGG R01150.
- D-alanine zwitterion <=> L-alanine zwitterion in the intracellular. alanine racemase (EC 5.1.1.1), encoded by DCF50_p1658 or DCF50_p2903. KEGG R00401.

Genes: DCF50_p670, DCF50_p1658, DCF50_p2903

Subsystem: D-Alanine metabolism